The Consensus Genome-Scale Metabolic Model of Yeast (hongzhonglu/digital_cell_course): Transport [c, erm]
Organism: Saccharomyces cerevisiae S288C
72 reactions and 3 genes.

1. laurate transport, cytoplasm-ER membrane
   laurate [cytoplasm] <=> laurate [endoplasmic reticulum membrane]
   MetaNetX MNXR135773

2. myristate transport, cytoplasm-ER membrane
   myristate [cytoplasm] <=> myristate [endoplasmic reticulum membrane]
   MetaNetX MNXR128297

3. palmitate transport, cytoplasm-ER membrane
   palmitate [cytoplasm] <=> palmitate [endoplasmic reticulum membrane]
   MetaNetX MNXR99101

4. palmitoleate transport, cytoplasm-ER membrane
   palmitoleate [cytoplasm] <=> palmitoleate [endoplasmic reticulum membrane]

5. stearate transport, cytoplasm-ER membrane
   stearate [cytoplasm] <=> stearate [endoplasmic reticulum membrane]
   MetaNetX MNXR99109

6. oleate transport, cytoplasm-ER membrane
   oleate [cytoplasm] <=> oleate [endoplasmic reticulum membrane]
   MetaNetX MNXR99110

7. malonyl-CoA transport, cytoplasm-ER membrane
   malonyl-CoA [cytoplasm] <=> malonyl-CoA [endoplasmic reticulum membrane]

8. lauroyl-CoA transport, cytoplasm-ER membrane
   lauroyl-CoA [cytoplasm] <=> lauroyl-CoA [endoplasmic reticulum membrane]

9. myristoyl-CoA transport, cytoplasm-ER membrane
   myristoyl-CoA [cytoplasm] <=> myristoyl-CoA [endoplasmic reticulum membrane]

10. palmitoyl-CoA transport, cytoplasm-ER membrane
   palmitoyl-CoA [cytoplasm] <=> palmitoyl-CoA [endoplasmic reticulum membrane]
   MetaNetX MNXR103046

11. palmitoleoyl-CoA transport, cytoplasm-ER membrane
   palmitoleoyl-CoA(4-) [cytoplasm] <=> palmitoleoyl-CoA(4-) [endoplasmic reticulum membrane]

12. stearoyl-CoA transport, cytoplasm-ER membrane
   stearoyl-CoA [cytoplasm] <=> stearoyl-CoA [endoplasmic reticulum membrane]
   MetaNetX MNXR104598

13. oleoyl-CoA transport, cytoplasm-ER membrane
   oleoyl-CoA [cytoplasm] <=> oleoyl-CoA [endoplasmic reticulum membrane]
   MetaNetX MNXR128426

14. icosanoyl-CoA transport, cytoplasm-ER membrane
   icosanoyl-CoA [cytoplasm] <=> icosanoyl-CoA [endoplasmic reticulum membrane]

15. docosanoyl-CoA transport, cytoplasm-ER membrane
   docosanoyl-CoA [cytoplasm] <=> docosanoyl-CoA [endoplasmic reticulum membrane]

16. tetracosanoyl-CoA transport, cytoplasm-ER membrane
   tetracosanoyl-CoA [cytoplasm] <=> tetracosanoyl-CoA [endoplasmic reticulum membrane]
   MetaNetX MNXR137463

17. hexacosanoyl-CoA transport, cytoplasm-ER membrane
   hexacosanoyl-CoA [cytoplasm] <=> hexacosanoyl-CoA [endoplasmic reticulum membrane]
   MetaNetX MNXR124347

18. H+ transport, cytoplasm-ER membrane
   H+ [cytoplasm] <=> H+ [endoplasmic reticulum membrane]
   MetaNetX MNXR100765

19. H2O transport, cytoplasm-ER membrane
   H2O [cytoplasm] <=> H2O [endoplasmic reticulum membrane]
   Genes: AQY2 or AQY1
   MetaNetX MNXR98641

20. CO2 transport, cytoplasm-ER membrane
   carbon dioxide [cytoplasm] <=> carbon dioxide [endoplasmic reticulum membrane]
   MetaNetX MNXR96810

21. coenzyme A transport, cytoplasm-ER membrane
   coenzyme A [cytoplasm] <=> coenzyme A [endoplasmic reticulum membrane]
   MetaNetX MNXR96815

22. NADPH transport, cytoplasm-ER membrane
   NADPH [cytoplasm] <=> NADPH [endoplasmic reticulum membrane]
   MetaNetX MNXR101894

23. NADP(+) transport, cytoplasm-ER membrane
   NADP(+) [cytoplasm] <=> NADP(+) [endoplasmic reticulum membrane]
   MetaNetX MNXR101896

24. O2 transport, cytoplasm-ER membrane
   oxygen [cytoplasm] <=> oxygen [endoplasmic reticulum membrane]
   MetaNetX MNXR102090

25. NADH transport, cytoplasm-ER membrane
   NADH [cytoplasm] <=> NADH [endoplasmic reticulum membrane]
   MetaNetX MNXR101881

26. NAD transport, cytoplasm-ER membrane
   NAD [cytoplasm] <=> NAD [endoplasmic reticulum membrane]
   MetaNetX MNXR101900

27. glycerol 3-phosphate transport, cytoplasm-ER membrane
   glycerol 3-phosphate [cytoplasm] <=> glycerol 3-phosphate [endoplasmic reticulum membrane]
   MetaNetX MNXR100308

28. dihydroxyacetone phosphate transport, cytoplasm-ER membrane
   dihydroxyacetone phosphate [cytoplasm] <=> dihydroxyacetone phosphate [endoplasmic reticulum membrane]
   MetaNetX MNXR97366

29. diphosphate transport, cytoplasm-ER membrane
   diphosphate [cytoplasm] <=> diphosphate [endoplasmic reticulum membrane]
   MetaNetX MNXR103112

30. phosphate transport, cytoplasm-ER membrane
   phosphate [cytoplasm] <=> phosphate [endoplasmic reticulum membrane]
   MetaNetX MNXR102871

31. CTP transport, cytoplasm-ER membrane
   CTP [cytoplasm] <=> CTP [endoplasmic reticulum membrane]
   MetaNetX MNXR96946

32. CDP transport, cytoplasm-ER membrane
   CDP [cytoplasm] <=> CDP [endoplasmic reticulum membrane]
   MetaNetX MNXR96562

33. CMP transport, cytoplasm-ER membrane
   CMP [cytoplasm] <=> CMP [endoplasmic reticulum membrane]
   MetaNetX MNXR96806

34. CDP-ethanolamine transport, cytoplasm-ER membrane
   CDP-ethanolamine [cytoplasm] <=> CDP-ethanolamine [endoplasmic reticulum membrane]

35. CDP-choline transport, cytoplasm-ER membrane
   CDP-choline [cytoplasm] <=> CDP-choline [endoplasmic reticulum membrane]
   MetaNetX MNXR105436

36. ATP transport, cytoplasm-ER membrane
   ATP [cytoplasm] <=> ATP [endoplasmic reticulum membrane]
   MetaNetX MNXR96140

37. AMP transport, cytoplasm-ER membrane
   AMP [cytoplasm] <=> AMP [endoplasmic reticulum membrane]
   MetaNetX MNXR95830

38. L-serine transport, cytoplasm-ER membrane
   L-serine [cytoplasm] <=> L-serine [endoplasmic reticulum membrane]
   Genes: GAP1
   MetaNetX MNXR104354

39. myo-inositol transport, cytoplasm-ER membrane
   myo-inositol [cytoplasm] <=> myo-inositol [endoplasmic reticulum membrane]
   MetaNetX MNXR100848

40. S-adenosyl-L-methionine transport, cytoplasm-ER membrane
   S-adenosyl-L-methionine [cytoplasm] <=> S-adenosyl-L-methionine [endoplasmic reticulum membrane]
   MetaNetX MNXR95809

41. S-adenosyl-L-homocysteine transport, cytoplasm-ER membrane
   S-adenosyl-L-homocysteine [cytoplasm] <=> S-adenosyl-L-homocysteine [endoplasmic reticulum membrane]
   MetaNetX MNXR95626

42. episterol transport, cytoplasm-ER membrane
   episterol [cytoplasm] <=> episterol [endoplasmic reticulum membrane]
   MetaNetX MNXR97944

43. fecosterol transport, cytoplasm-ER membrane
   fecosterol [cytoplasm] <=> fecosterol [endoplasmic reticulum membrane]
   MetaNetX MNXR99529

44. lanosterol transport, cytoplasm-ER membrane
   lanosterol [cytoplasm] <=> lanosterol [endoplasmic reticulum membrane]
   MetaNetX MNXR101014

45. ergosterol transport, cytoplasm-ER membrane
   ergosterol [cytoplasm] <=> ergosterol [endoplasmic reticulum membrane]
   MetaNetX MNXR97950

46. zymosterol transport, cytoplasm-ER membrane
   zymosterol [cytoplasm] <=> zymosterol [endoplasmic reticulum membrane]
   MetaNetX MNXR105285

47. diglyceride (1-16:0, 2-16:1) transport, cytoplasm-ER membrane
   diglyceride (1-16:0, 2-16:1) [cytoplasm] <=> diglyceride (1-16:0, 2-16:1) [endoplasmic reticulum membrane]

48. diglyceride (1-16:1, 2-16:1) transport, cytoplasm-ER membrane
   diglyceride (1-16:1, 2-16:1) [cytoplasm] <=> diglyceride (1-16:1, 2-16:1) [endoplasmic reticulum membrane]

49. diglyceride (1-18:0, 2-16:1) transport, cytoplasm-ER membrane
   diglyceride (1-18:0, 2-16:1) [cytoplasm] <=> diglyceride (1-18:0, 2-16:1) [endoplasmic reticulum membrane]

50. diglyceride (1-18:1, 2-16:1) transport, cytoplasm-ER membrane
   diglyceride (1-18:1, 2-16:1) [cytoplasm] <=> diglyceride (1-18:1, 2-16:1) [endoplasmic reticulum membrane]

51. diglyceride (1-16:0, 2-18:1) transport, cytoplasm-ER membrane
   diglyceride (1-16:0, 2-18:1) [cytoplasm] <=> diglyceride (1-16:0, 2-18:1) [endoplasmic reticulum membrane]

52. diglyceride (1-16:1, 2-18:1) transport, cytoplasm-ER membrane
   diglyceride (1-16:1, 2-18:1) [cytoplasm] <=> diglyceride (1-16:1, 2-18:1) [endoplasmic reticulum membrane]

53. diglyceride (1-18:0, 2-18:1) transport, cytoplasm-ER membrane
   diglyceride (1-18:0, 2-18:1) [cytoplasm] <=> diglyceride (1-18:0, 2-18:1) [endoplasmic reticulum membrane]

54. diglyceride (1-18:1, 2-18:1) transport, cytoplasm-ER membrane
   diglyceride (1-18:1, 2-18:1) [cytoplasm] <=> diglyceride (1-18:1, 2-18:1) [endoplasmic reticulum membrane]

55. 1-phosphatidyl-1D-myo-inositol (1-16:0, 2-16:1) transport, cytoplasm-ER membrane
   1-phosphatidyl-1D-myo-inositol (1-16:0, 2-16:1) [cytoplasm] <=> 1-phosphatidyl-1D-myo-inositol (1-16:0, 2-16:1) [endoplasmic reticulum membrane]

56. 1-phosphatidyl-1D-myo-inositol (1-16:1, 2-16:1) transport, cytoplasm-ER membrane
   1-phosphatidyl-1D-myo-inositol (1-16:1, 2-16:1) [cytoplasm] <=> 1-phosphatidyl-1D-myo-inositol (1-16:1, 2-16:1) [endoplasmic reticulum membrane]

57. 1-phosphatidyl-1D-myo-inositol (1-18:0, 2-16:1) transport, cytoplasm-ER membrane
   1-phosphatidyl-1D-myo-inositol (1-18:0, 2-16:1) [cytoplasm] <=> 1-phosphatidyl-1D-myo-inositol (1-18:0, 2-16:1) [endoplasmic reticulum membrane]

58. 1-phosphatidyl-1D-myo-inositol (1-18:1, 2-16:1) transport, cytoplasm-ER membrane
   1-phosphatidyl-1D-myo-inositol (1-18:1, 2-16:1) [cytoplasm] <=> 1-phosphatidyl-1D-myo-inositol (1-18:1, 2-16:1) [endoplasmic reticulum membrane]

59. 1-phosphatidyl-1D-myo-inositol (1-16:0, 2-18:1) transport, cytoplasm-ER membrane
   1-phosphatidyl-1D-myo-inositol (1-16:0, 2-18:1) [cytoplasm] <=> 1-phosphatidyl-1D-myo-inositol (1-16:0, 2-18:1) [endoplasmic reticulum membrane]

60. 1-phosphatidyl-1D-myo-inositol (1-16:1, 2-18:1) transport, cytoplasm-ER membrane
   1-phosphatidyl-1D-myo-inositol (1-16:1, 2-18:1) [cytoplasm] <=> 1-phosphatidyl-1D-myo-inositol (1-16:1, 2-18:1) [endoplasmic reticulum membrane]

61. 1-phosphatidyl-1D-myo-inositol (1-18:0, 2-18:1) transport, cytoplasm-ER membrane
   1-phosphatidyl-1D-myo-inositol (1-18:0, 2-18:1) [cytoplasm] <=> 1-phosphatidyl-1D-myo-inositol (1-18:0, 2-18:1) [endoplasmic reticulum membrane]

62. 1-phosphatidyl-1D-myo-inositol (1-18:1, 2-18:1) transport, cytoplasm-ER membrane
   1-phosphatidyl-1D-myo-inositol (1-18:1, 2-18:1) [cytoplasm] <=> 1-phosphatidyl-1D-myo-inositol (1-18:1, 2-18:1) [endoplasmic reticulum membrane]

63. sn-glycero-3-phosphocholine transport, ER membrane-cytoplasm
   sn-glycero-3-phosphocholine [endoplasmic reticulum membrane] <=> sn-glycero-3-phosphocholine [cytoplasm]
   MetaNetX MNXR99874

64. ergosterol ester transport, ER membrane-cytoplasm
   ergosterol ester backbone [endoplasmic reticulum membrane] <=> ergosterol ester backbone [cytoplasm]
   Note: pseudo-reaction part of the SLIMEr formalism (PR #112); units in mg/gDWh

65. phosphatidyl-L-serine transport, ER membrane-cytoplasm
   phosphatidyl-L-serine backbone [endoplasmic reticulum membrane] <=> phosphatidyl-L-serine backbone [cytoplasm]
   MetaNetX MNXR103315
   Note: pseudo-reaction part of the SLIMEr formalism (PR #112); units in mg/gDWh

66. phosphatidylcholine transport, ER membrane-cytoplasm
   phosphatidylcholine backbone [endoplasmic reticulum membrane] <=> phosphatidylcholine backbone [cytoplasm]
   MetaNetX MNXR102406
   Note: pseudo-reaction part of the SLIMEr formalism (PR #112); units in mg/gDWh

67. phosphatidylethanolamine transport, ER membrane-cytoplasm
   phosphatidylethanolamine backbone [endoplasmic reticulum membrane] <=> phosphatidylethanolamine backbone [cytoplasm]
   MetaNetX MNXR102505
   Note: pseudo-reaction part of the SLIMEr formalism (PR #112); units in mg/gDWh

68. triglyceride transport, ER membrane-cytoplasm
   triglyceride backbone [endoplasmic reticulum membrane] <=> triglyceride backbone [cytoplasm]
   MetaNetX MNXR104713
   Note: pseudo-reaction part of the SLIMEr formalism (PR #112); units in mg/gDWh

69. phosphatidate transport
   phosphatidate backbone [endoplasmic reticulum membrane] => phosphatidate backbone [cytoplasm]
   Note: pseudo-reaction part of the SLIMEr formalism (PR #112); units in mg/gDWh

70. diglyceride transport
   diglyceride backbone [endoplasmic reticulum membrane] => diglyceride backbone [cytoplasm]
   Note: pseudo-reaction part of the SLIMEr formalism (PR #112); units in mg/gDWh

71. sn-2-acyl-1-lysophosphatidylinositol transport
   sn-2-acyl-1-lysophosphatidylinositol backbone [endoplasmic reticulum membrane] => sn-2-acyl-1-lysophosphatidylinositol backbone [cytoplasm]
   Note: pseudo-reaction part of the SLIMEr formalism (PR #112); units in mg/gDWh

72. ATP transport, EC 2.7.4.6
   ATP [cytoplasm] + ADP [endoplasmic reticulum membrane] <=> ADP [cytoplasm] + ATP [endoplasmic reticulum membrane]
   MetaNetX MNXR96123
   Note: added after Gapfilling (PR #185); rhea:34999; unknown transporter

Genes: AQY2, AQY1, GAP1